# De Novo Triacylglycerol Biosynthesis TG(a-21:0/14:0/i-24:0) (SMP0106725, PW107766)

Organism: Rattus norvegicus
Category: Metabolic

## Summary
A triglyceride (TG, triacylglycerol, TAG, or triacylglyceride) is an ester derived from glycerol and three fatty acids. Triglycerides are the main constituents of body fat in humans and other animals, as well as vegetable fat. They are also present in the blood to enable the bidirectional transference of adipose fat and blood glucose from the liver, and are a major component of human skin oils (Wikipedia). De novo biosynthesis of triglycerides is also known as the phosphatidic acid pathway, and it is mainly associated with the liver and adipose tissue. All membrane-localized enzymes are coloured dark green in the image. First, dihydroxyacetone phosphate (or glycerone phosphate) from glycolysis is used by the cytosolic enzyme glycerol-3-phosphate dehydrogenase [NAD(+)] to synthesize sn-glycerol 3-phosphate. Second, the mitochondrial outer membrane enzyme glycerol-3-phosphate acyltransferase esterifies an acyl-group to the sn-1 position of sn-glycerol 3-phosphate to form 1-acyl-sn-glycerol 3-phosphate (lysophosphatidic acid or LPA). The next three steps are localized to the endoplasmic reticulum membrane. The enzyme 1-acyl-sn-glycerol-3-phosphate acyltransferase converts LPA into phosphatidic acid (1,2-diacyl-sn-glycerol 3-phosphate) by esterifying an acyl-group to the sn-2 position of the glycerol backbone. Next, magnesium-dependent phosphatidate phosphatase catalyzes the conversion of phosphatidic acid into diacylglycerol. Last, the enzyme diacylglycerol O-acyltransferase synthesizes triacylglycerol from diacylglycerol and a fatty acyl-CoA.

## Reactions and transport
1. NADH + Dihydroxyacetone phosphate + Hydrogen Ion => NAD + Glycerol 3-phosphate; catalysed by Glycerol-3-phosphate dehydrogenase [NAD(+)], cytoplasmic (Gpd1l)
2. Anteisoheneicosanoyl-CoA + Glycerol 3-phosphate => Coenzyme A + LPA(a-21:0/0:0); catalysed by Glycerol-3-phosphate acyltransferase 2, mitochondrial (Gpat2)
3. Transport: LPA(a-21:0/0:0) [Mitochondrial Outer Membrane] => LPA(a-21:0/0:0) [Endoplasmic Reticulum Membrane]
4. LPA(a-21:0/0:0) + Tetradecanoyl-CoA => Coenzyme A + PA(a-21:0/14:0); catalysed by 1-acylglycerol-3-phosphate O-acyltransferase 1
5. Water + PA(a-21:0/14:0) => DG(a-21:0/14:0/0:0) + Phosphate; catalysed by Lipin 2
6. DG(a-21:0/14:0/0:0) + Isotetracosanoyl-CoA => Coenzyme A + TG(a-21:0/14:0/i-24:0); catalysed by Diacylglycerol O-acyltransferase (Dgat1)

## Linked pathways
Glycolysis via Dihydroxyacetone phosphate

## Proteins
Glycerol-3-phosphate dehydrogenase [NAD(+)] (Gpd1l, D3ZAP9); Glycerol-3-phosphate acyltransferase 2, mitochondrial (Gpat2, D3ZI76); 1-acylglycerol-3-phosphate O-acyltransferase 1; Lipin 2; Diacylglycerol O-acyltransferase 1 (Dgat1, Q9ERM3)

## Metabolites
Anteisoheneicosanoyl-CoA; Coenzyme A; DG(a-21:0/14:0/0:0); Dihydroxyacetone phosphate; Glycerol 3-phosphate; Hydrogen Ion; Isotetracosanoyl-CoA; LPA(a-21:0/0:0); NAD; NADH; PA(a-21:0/14:0); Phosphate; TG(a-21:0/14:0/i-24:0); Tetradecanoyl-CoA; Water